Lactobacillus parakefiri DSM 10551 (Tjmoutinho/Lactobacillus): Butanoate metabolism
Organism: Lentilactobacillus parakefiri DSM 10551
3 reactions and 6 genes.
The model file names no subsystems; reactions are grouped by the subsystem or pathway that their identifiers have in BiGG, VMH, KEGG or MetaCyc, so a group may be only a fragment of its pathway.

reaction | equation | compartment | EC | gene rule | PMID
(R,R)-Butane-2,3-diol:NAD+ oxidoreductase | NAD + BDOH <=> NADH + H+ + ACTN | cytosol | 1.1.1.4 | 1423787_._3_._peg_._2024 or 1423787_._3_._peg_._2986 or 1423787_._3_._peg_._3438 or 1423787_._3_._peg_._463 | -
(R)-Acetoin racemase | ACTN <=> (S)-Acetoin | cytosol | 5.1.2.4 | 1423787_._3_._peg_._2316 or 1423787_._3_._peg_._59 | -
Acetoin:NAD+ oxidoreductase | NAD + ACTN <=> NADH + H+ + DTYL | cytosol | 1.1.1.-, 1.1.1.304, 1.1.1.5 | 1423787_._3_._peg_._2024 or 1423787_._3_._peg_._2986 or 1423787_._3_._peg_._3438 or 1423787_._3_._peg_._463 | -

Genes: 1423787_._3_._peg_._2024, 1423787_._3_._peg_._2986, 1423787_._3_._peg_._3438, 1423787_._3_._peg_._463, 1423787_._3_._peg_._2316, 1423787_._3_._peg_._59